AGORA2 Acinetobacter haemolyticus CIP 64 3: Urea cycle
Organism: Acinetobacter haemolyticus CIP 64 3
9 reactions and 16 genes.

1. N-acetylglutamate synthase (ACGS), EC 2.3.1.1
   Acetyl-CoA + L-glutamate => N-acetyl-L-glutamate(2-) + Coenzyme A + proton  (cytosol)
   Genes: 1217659.3.1537_19_1.peg or 1217659.3.1537_19_1.peg or 1217659.3.338_1.peg

2. Acetylornithine deacetylase, reversible (ACODAr), EC 3.5.1.14, 3.5.1.16
   N(2)-acetyl-L-ornithine + Water <=> Acetate + Ornithine  (cytosol)
   Genes: 1217659.3.1046_8.peg or 1217659.3.1756_10.peg or 1217659.3.752_14.peg or 1217659.3.898_8.peg or 1217659.3.901_8.peg

3. Glycine Amidinotransferase, Cytosolic (GLYAMDTRc), EC 2.1.4.1
   L-arginine + Glycine <=> guanidinoacetic acid + Ornithine  (cytosol)
   Genes: F927_RS06405 or WP_005082675.1

4. ornithine carbamoyltransferase (OCBT), EC 2.1.3.3
   Carbamoyl phosphate + Ornithine <=> L-citrulline + proton + hydrogenphosphate  (cytosol)
   Genes: 1217659.3.1279_21.peg

5. L Citrulline N5 carbamoyldihydrolase (CITRHi)
   L-citrulline + Water + 2 proton => Carbon dioxide + Ammonium + Ornithine  (cytosol)
   Genes: WP_026057305.1 or F927_RS01860

6. Ornithine Decarboxylase (ORNDC), EC 4.1.1.17
   proton + Ornithine => Carbon dioxide + Putrescine  (cytosol)
   Genes: WP_005086193.1 or F927_RS13965

7. N-acetyl-g-glutamyl-phosphate reductase (AGPR), EC 1.2.1.38
   2-acetamido-5-oxopentanoate + Nicotinamide adenine dinucleotide phosphate + hydrogenphosphate <=> N-acetyl-L-gamma-glutamyl phosphate(3-) + proton + Nicotinamide adenine dinucleotide phosphate - reduced  (cytosol)
   Genes: 1217659.3.1709_5.peg

8. L-Glutamate 5-Semialdehyde Dehydratase (Spontaneous) (G5SADs)
   L-Glutamate 5-semialdehyde => 1-Pyrroline-5-carboxylate + Water + proton  (cytosol)

9. L-Glutamine:Pyruvate Aminotransferase (r0156), EC 2.6.1.15
   L-glutamine + Pyruvate => 2-oxoglutaramate + L-alanine  (cytosol)
   Genes: WP_005087111.1